One subsystem of Arnold2014_fum2_Cold_Loopless_tpt1 (HAHerrmann/FluxSamplingCol0Fum2), a genome-scale metabolic model of Arabidopsis thaliana: 7 reactions and 10 genes.

reaction | equation | compartment | EC | gene rule | PMID
DAHP synthase | Phosphoenolpyruvate + H2O, water + Erythrose 4-phosphate → 3-Deoxy-D-arabino-heptulosonate-7-phosphate + Orthophosphate | chloroplast | 2.5.1.54 | AT1G22410 or DHS1 or DHS2 | - Closed in the default model.
DHQ synthase | 3-Deoxy-D-arabino-heptulosonate-7-phosphate → Orthophosphate + 3-Dehydroquinate | chloroplast | 4.2.3.4 | AT5G66120 | - Closed in the default model.
DHQ dehydratase | 3-Dehydroquinate → 3-Dehydroshikimate + H2O, water | chloroplast | 4.2.1.10 | MEE32 | - Closed in the default model.
SA dehydrogenase | H+, proton + 3-Dehydroshikimate + NADPH → NADP+ + Shikimate | chloroplast | 1.1.1.25 | MEE32 | - Closed in the default model.
SA kinase | ATP + Shikimate → H+, proton + Shikimate 3-phosphate + ADP | chloroplast | 2.7.1.71 | SK1 or SK2 | - Closed in the default model.
EPSP synthase | Phosphoenolpyruvate + Shikimate 3-phosphate → 5-Enolpyruvyl-shikimate-3-phosphate + Orthophosphate | chloroplast | 2.5.1.19 | AT2G45300 or AT1G48860 | - Closed in the default model.
CHR synthase | 5-Enolpyruvyl-shikimate-3-phosphate → Orthophosphate + Chorismate | chloroplast | 4.2.3.5 | EMB1144 | - Closed in the default model.

Genes: AT1G22410, DHS1, DHS2, AT5G66120, MEE32, SK1, SK2, AT2G45300, AT1G48860, EMB1144

Subsystem: Shikimate pathway